Pathway: Phenylalanine, tyrosine and tryptophan biosynthesis - Flavobacterium psychrophilum V3-5
KEGG pathway fpv00400
Organism: Flavobacterium psychrophilum V3-5 (Prokaryotes > Bacteria > Bacteroidota > Flavobacterium)
Genes are placed on KEGG's reference pathway by orthology. The organism may not use every step.
Class: Metabolism > Amino acid metabolism

## Tryptophan biosynthesis, chorismate => tryptophan (module M00023, complete in this genome)
Step 1: Chorismate => Anthranilate. Chorismate + Ammonia <=> Anthranilate + Pyruvate + H2O (R00985, EC 4.1.3.27). Catalysed by anthranilate synthase component I: IA03_02565; anthranilate synthase component II: IA03_02560. Alternatively: Chorismate + L-Glutamine <=> Anthranilate + Pyruvate + L-Glutamate (R00986, EC 4.1.3.27). Catalysed by anthranilate synthase component I: IA03_02565; anthranilate synthase component II: IA03_02560.
Step 2: Anthranilate <=> N-(5-Phospho-D-ribosyl)anthranilate. N-(5-Phospho-D-ribosyl)anthranilate + Diphosphate <=> Anthranilate + 5-Phospho-alpha-D-ribose 1-diphosphate (R01073, EC 2.4.2.18). Catalysed by anthranilate phosphoribosyltransferase: IA03_02555.
Step 3: N-(5-Phospho-D-ribosyl)anthranilate <=> 1-(2-Carboxyphenylamino)-1-deoxy-D-ribulose 5-phosphate (R03509, EC 5.3.1.24). Catalysed by phosphoribosylanthranilate isomerase: IA03_02545.
Step 4: 1-(2-Carboxyphenylamino)-1-deoxy-D-ribulose 5-phosphate <=> Indoleglycerol phosphate. 1-(2-Carboxyphenylamino)-1-deoxy-D-ribulose 5-phosphate <=> Indoleglycerol phosphate + CO2 + H2O (R03508, EC 4.1.1.48). Catalysed by indole-3-glycerol phosphate synthase: IA03_02550.
Step 5: Indoleglycerol phosphate <=> L-Tryptophan. L-Serine + Indoleglycerol phosphate <=> L-Tryptophan + D-Glyceraldehyde 3-phosphate + H2O (R02722, EC 4.2.1.20). Catalysed by tryptophan synthase alpha chain: IA03_02535; tryptophan synthase beta chain: IA03_02540.

## Shikimate pathway, phosphoenolpyruvate + erythrose-4P => chorismate (module M00022, partly present)
Step 1: Phosphoenolpyruvate + D-Erythrose 4-phosphate => 2-Dehydro-3-deoxy-D-arabino-heptonate 7-phosphate. Reaction R01826. No gene is listed for this step.
Step 2: 2-Dehydro-3-deoxy-D-arabino-heptonate 7-phosphate => 3-Dehydroquinate. 2-Dehydro-3-deoxy-D-arabino-heptonate 7-phosphate <=> 3-Dehydroquinate + Orthophosphate (R03083, EC 4.2.3.4). Catalysed by 3-dehydroquinate synthase: IA03_08270.
Step 3: 3-Dehydroquinate <=> 3-Dehydroshikimate. 3-Dehydroquinate <=> 3-Dehydroshikimate + H2O (R03084, EC 4.2.1.10). Catalysed by 3-dehydroquinate dehydratase II: IA03_09920.
Step 4: 3-Dehydroshikimate <=> Shikimate. Reaction R02413. No gene is listed for this step.
Step 5: Shikimate => Shikimate 3-phosphate. ATP + Shikimate <=> ADP + Shikimate 3-phosphate (R02412, EC 2.7.1.71). Catalysed by shikimate kinase: IA03_06935.
Step 6: Shikimate 3-phosphate <=> 5-O-(1-Carboxyvinyl)-3-phosphoshikimate. Phosphoenolpyruvate + Shikimate 3-phosphate <=> Orthophosphate + 5-O-(1-Carboxyvinyl)-3-phosphoshikimate (R03460, EC 2.5.1.19). Catalysed by 3-phosphoshikimate 1-carboxyvinyltransferase: IA03_01110.
Step 7: 5-O-(1-Carboxyvinyl)-3-phosphoshikimate => Chorismate. 5-O-(1-Carboxyvinyl)-3-phosphoshikimate <=> Chorismate + Orthophosphate (R01714, EC 4.2.3.5). Catalysed by chorismate synthase: IA03_03835.

## Phenylalanine biosynthesis, chorismate => phenylpyruvate => phenylalanine (module M00024, partly present)
Step 1: Chorismate <=> Prephenate (R01715, EC 5.4.99.5). Catalysed by chorismate mutase: IA03_01155.
Step 2: Prephenate => Phenylpyruvate. Prephenate <=> Phenylpyruvate + H2O + CO2 (R01373, EC 4.2.1.51). Catalysed by prephenate dehydratase: IA03_01165.
Step 3: Phenylpyruvate <=> L-Phenylalanine. L-Phenylalanine + 2-Oxoglutarate <=> Phenylpyruvate + L-Glutamate (R00694, EC 2.6.1.1, 2.6.1.9). Catalysed by aspartate aminotransferase: IA03_02020, IA03_08210; histidinol-phosphate aminotransferase: IA03_04500.

## Further reactions
* 3-(4-Hydroxyphenyl)pyruvate <=> L-Tyrosine. L-Tyrosine + 2-Oxoglutarate <=> 3-(4-Hydroxyphenyl)pyruvate + L-Glutamate (R00734, EC 2.6.1.1, 2.6.1.9). Catalysed by aspartate aminotransferase: IA03_02020, IA03_08210; histidinol-phosphate aminotransferase: IA03_04500.
* L-Arogenate => L-Phenylalanine. L-Arogenate <=> L-Phenylalanine + H2O + CO2 (R00691, EC 4.2.1.51). Catalysed by prephenate dehydratase: IA03_01165.
* Indoleglycerol phosphate <=> Indole. Indoleglycerol phosphate <=> Indole + D-Glyceraldehyde 3-phosphate (R02340, EC 4.2.1.20). Catalysed by tryptophan synthase alpha chain: IA03_02535; tryptophan synthase beta chain: IA03_02540.
* Indole => L-Tryptophan. L-Serine + Indole <=> L-Tryptophan + H2O (R00674, EC 4.2.1.20). Catalysed by tryptophan synthase alpha chain: IA03_02535; tryptophan synthase beta chain: IA03_02540.
* L-Phenylalanine => L-Tyrosine. Tetrahydrobiopterin + L-Phenylalanine + Oxygen <=> Dihydrobiopterin + L-Tyrosine + H2O (R01795, EC 1.14.16.1). Catalysed by phenylalanine-4-hydroxylase: IA03_09565.

## Modules complete in this genome
* Tryptophan biosynthesis, chorismate => tryptophan (M00023)
